Cardiolipin Biosynthesis CL(18:1(9Z)/20:4(5Z,8Z,11Z,14Z)/20:4(5Z,8Z,11Z,14Z)/20:2(11Z,14Z)) (SMP0293106, PW298731)

Organism: Mus musculus
Category: Metabolite Pathway / Metabolic
Propagated by homology from PW217360

Summary:
Cardiolipin (CL) is an important component of the inner mitochondrial membrane where it constitutes about 20% of the total lipid composition. It is essential for the optimal function of numerous enzymes that are involved in mitochondrial energy metabolism (Wikipedia). Cardiolipin biosynthesis occurs mainly in the mitochondria, but there also exists an alternative synthesis route for CDP-diacylglycerol that takes place in the endoplasmic reticulum. This second route may supplement this pathway. All membrane-localized enzymes are coloured dark green in the image. First, dihydroxyacetone phosphate (or glycerone phosphate) from glycolysis is used by the cytosolic enzyme glycerol-3-phosphate dehydrogenase [NAD(+)] to synthesize sn-glycerol 3-phosphate. Second, the mitochondrial outer membrane enzyme glycerol-3-phosphate acyltransferase esterifies an acyl-group to the sn-1 position of sn-glycerol 3-phosphate to form 1-acyl-sn-glycerol 3-phosphate (lysophosphatidic acid or LPA). Third, the enzyme 1-acyl-sn-glycerol-3-phosphate acyltransferase converts LPA into phosphatidic acid (PA or 1,2-diacyl-sn-glycerol 3-phosphate) by esterifying an acyl-group to the sn-2 position of the glycerol backbone. PA is then transferred to the inner mitochondrial membrane to continue cardiolipin synthesis. Fourth, magnesium-dependent phosphatidate cytidylyltransferase catalyzes the conversion of PA into CDP-diacylglycerol. Fifth, CDP-diacylglycerol--glycerol-3-phosphate 3-phosphatidyltransferase synthesizes phosphatidylglycerophosphate (PGP). Sixth, phosphatidylglycerophosphatase and protein-tyrosine phosphatase dephosphorylates PGP to form phosphatidylglycerol (PG). Last, cardiolipin synthase catalyzes the synthesis of cardiolipin by transferring a phosphatidyl group from a second CDP-diacylglycerol to PG. It requires a divalent metal cation cofactor.

Proteins:
Glycerol-3-phosphate dehydrogenase [NAD(+)], cytoplasmic (Gpd1, P13707); Glycerol-3-phosphate dehydrogenase [NAD(+)], cytoplasmic (Gpd1, Q5DTS5); 1-Acyl-sn-glycerol-3-phosphate acyltransferase epsilon (Agpat5, Q9D1E8); 1-acyl-sn-glycerol-3-phosphate acyltransferase epsilon (Agpat5, Q8CGN6); Phosphatidate cytidylyltransferase 2 (Cds2, Q99L43); Phosphatidate cytidylyltransferase 2 (Cds2, Q6NSU1); CDP-diacylglycerol--glycerol-3-phosphate 3-phosphatidyltransferase, mitochondrial (Pgs1, Q8BHF7); CDP-diacylglycerol--glycerol-3-phosphate 3-phosphatidyltransferase, mitochondrial (Pgs1, Q8R4R7); Phosphatidylglycerophosphatase and protein-tyrosine phosphatase 1 (Ptpmt1, Q66GT5); Phosphatidylglycerophosphatase and protein-tyrosine phosphatase 1 (Ptpmt1, Q9D622); Glycerol-3-phosphate acyltransferase; Cardiolipin synthase

Genes in the diagram:
Gpam, Crls1

Metabolites:
Arachidonyl-CoA; CDP-DG(18:1(9Z)/20:4(5Z,8Z,11Z,14Z)); CDP-DG(20:4(5Z,8Z,11Z,14Z)/20:2(11Z,14Z)); Coenzyme A; Cytidine monophosphate; Cytidine triphosphate; Dihydroxyacetone phosphate; Glycerol 3-phosphate; Hydrogen Ion; LysoPA(18:1(9Z)/0:0); NAD; NADH; Oleoyl-CoA; PA(18:1(9Z)/20:4(5Z,8Z,11Z,14Z)); PG(16:0/16:0); PGP(18:1(9Z)/20:4(5Z,8Z,11Z,14Z)); Phosphate; Pyrophosphate; Water

Reactions among these elements:
1. Dihydroxyacetone phosphate + NADH => Glycerol 3-phosphate + NAD; catalysed by Glycerol-3-phosphate dehydrogenase [NAD(+)], cytoplasmic (Gpd1)
2. Oleoyl-CoA + Glycerol 3-phosphate => Coenzyme A + LysoPA(18:1(9Z)/0:0); catalysed by Glycerol-3-phosphate acyltransferase (Gpam), glycerol-3-phosphate acyltransferase
3. LysoPA(18:1(9Z)/0:0) + Arachidonyl-CoA => PA(18:1(9Z)/20:4(5Z,8Z,11Z,14Z)) + Coenzyme A; catalysed by 1-Acyl-sn-glycerol-3-phosphate acyltransferase epsilon (Agpat5)
4. Cytidine triphosphate + PA(18:1(9Z)/20:4(5Z,8Z,11Z,14Z)) => Pyrophosphate + CDP-DG(18:1(9Z)/20:4(5Z,8Z,11Z,14Z)); catalysed by Phosphatidate cytidylyltransferase 2 (Cds2)
5. CDP-DG(18:1(9Z)/20:4(5Z,8Z,11Z,14Z)) + Glycerol 3-phosphate => PGP(18:1(9Z)/20:4(5Z,8Z,11Z,14Z)) + Cytidine monophosphate; catalysed by CDP-diacylglycerol--glycerol-3-phosphate 3-phosphatidyltransferase, mitochondrial (Pgs1)

References:
PMID 3027100, PMID 3755721, PMID 3015943, PMID 1721057, PMID 16682971, PMID 16141072